sedoheptulose bisphosphate bypass in Phenylobacterium zucineum
Subsystem of Phenylobacterium-zucineum (paromita98/RECONSTRUCTION-OF-GENOME-SCALE-METABOLIC-MODEL), a genome-scale metabolic model of Phenylobacterium zucineum. It holds 4 reactions.

reaction | equation | compartment | EC | gene rule | PMID
rxn00786_c0: D-fructose-1,6-bisphosphate D-glyceraldehyde-3-phosphate-lyase (glycerone-phosphate-forming) | D-fructose-1,6-bisphosphate <-> Glycerone-phosphate + Glyceraldehyde3-phosphate | cytosol | 4.1.2.13, 4.1.2.7 | - | -
rxn01334_c0: Sedoheptulose 1,7-bisphosphate D-glyceraldehyde-3-phosphate-lyase | Sedoheptulose 1,7-bisphosphate <-> Glycerone-phosphate + D-Erythrose4-phosphate | cytosol | 4.1.2.13, 4.1.2.7 | - | -
rxn01870_c0: D-Fructose 1-phosphate D-glyceraldehyde-3-phosphate-lyase | D-fructose-1-phosphate <-> Glycerone-phosphate + D-Glyceraldehyde | cytosol | 4.1.2.13, 4.1.2.7 | - | -
rxn15116_c0: beta-D-fructose-1,6-bisphosphate D-glyceraldehyde-3-phosphate-lyase (glycerone-phosphate-forming) | 1,6-di-O-phosphonato-beta-D-fructofuranose <-> Glycerone-phosphate + Glyceraldehyde3-phosphate | cytosol | 4.1.2.13, 4.1.2.7 | - | -